Proline, 4-hydroxyproline uptake and utilization in Shewanella frigidimarina NCIMB 400
Subsystem of Shewanella frigidimarina NCIMB 400 SEED model (ModelSEED/ProjectNotebooks), a genome-scale metabolic model of Shewanella frigidimarina NCIMB 400. It holds 3 reactions and 1 gene.

1. L-Glutamate 5-semialdehyde:NAD+ oxidoreductase (rxn00183), EC 1.5.1.12
   H2O + NAD + L-Glutamate5-semialdehyde ⇌ NADH + L-Glutamate + 2 H+  (cytosol)
   Genes: peg.543

2. Proline dehydrogenase (rxn09188), EC 1.5.99.8
   FAD + L-Proline ⇌ FADH2 + 1-Pyrroline-5-carboxylate  (cytosol)
   Genes: peg.543

3. trans-4-Hydroxy-L-proline:NAD+ oxidoreductase (rxn02359), EC 1.5.1.12
   FAD + trans-4-Hydroxy-L-proline ⇌ FADH2 + 3-Hydroxy-L-1-pyrroline-5-carboxylate  (cytosol)
   Genes: peg.543